Biosynthesis of cofactors - Paraburkholderia kirstenboschensis (part 2 of 2)
KEGG pathway pkf01240
Organism: Paraburkholderia kirstenboschensis (Prokaryotes > Bacteria > Betaproteobacteria > Paraburkholderia)
Derived from the reference map by orthology, which does not show that the pathway is active here.

## Cobalamin biosynthesis, aerobic, uroporphyrinogen III => precorrin 2 => cobyrinate a,c-diamide (module M00925, partly present)
Step 3: Precorrin 3A => Precorrin 3B. Precorrin 3A + Oxygen + NADH + H+ <=> Precorrin 3B + NAD+ + H2O (R05217, EC 1.14.13.83). Catalysed by precorrin-3B synthase: RW095_21075.
Step 4: Precorrin 3B => Precorrin 4. S-Adenosyl-L-methionine + Precorrin 3B <=> S-Adenosyl-L-homocysteine + Precorrin 4 (R05180, EC 2.1.1.131). Catalysed by cobalt-precorrin 5A hydrolase / cobalt-factor III methyltransferase / precorrin-3B C17-methyltransferase: cobJ.
Step 5: Precorrin 4 => Precorrin 5. S-Adenosyl-L-methionine + Precorrin 4 <=> S-Adenosyl-L-homocysteine + Precorrin 5 (R05181, EC 2.1.1.133). Catalysed by precorrin-4/cobalt-precorrin-4 C11-methyltransferase: cobM.
Step 6: Precorrin 5 => Precorrin 6X. Reaction R05219. No gene is listed for this step.
Step 7: Precorrin 6X => Precorrin 6Y. Precorrin 6Y + NADP+ <=> Precorrin 6X + NADPH + H+ (R05150, EC 1.3.1.54). Catalysed by precorrin-6A/cobalt-precorrin-6A reductase: RW095_21090.
Step 8: Precorrin 6Y => Precorrin 8X. 2 S-Adenosyl-L-methionine + Precorrin 6Y <=> 2 S-Adenosyl-L-homocysteine + Precorrin 8X + CO2 (R05149, EC 2.1.1.132). Catalysed by precorrin-6B C5,15-methyltransferase / cobalt-precorrin-6B C5,C15-methyltransferase: cbiE.
Step 9: Precorrin 8X <=> Hydrogenobyrinate (R05177, EC 5.4.99.61). Catalysed by precorrin-8X/cobalt-precorrin-8 methylmutase: RW095_21070.
Step 10: Hydrogenobyrinate => Hydrogenobyrinate a,c diamide. Hydrogenobyrinate + 2 L-Glutamine + 2 ATP + 2 H2O <=> Hydrogenobyrinate a,c diamide + 2 Orthophosphate + 2 L-Glutamate + 2 ADP (R05224, EC 6.3.5.9). Catalysed by cobyrinic acid a,c-diamide synthase: RW095_08735.
Step 11: Hydrogenobyrinate a,c diamide => Cob(II)yrinate a,c diamide. Hydrogenobyrinate a,c diamide + Cobalt ion + ATP + H2O <=> Cob(II)yrinate a,c diamide + Orthophosphate + ADP + H+ (R05227, EC 6.6.1.2). Catalysed by cobaltochelatase CobN: cobN (RW095_08710).

## Pimeloyl-ACP biosynthesis, BioC-BioH pathway, malonyl-ACP => pimeloyl-ACP (module M00572, partly present)
Step 1: Malonyl-[acyl-carrier protein] => Malonyl-[acp] methyl ester. S-Adenosyl-L-methionine + Malonyl-[acyl-carrier protein] <=> S-Adenosyl-L-homocysteine + Malonyl-[acp] methyl ester (R09543, EC 2.1.1.197). Catalysed by malonyl-CoA O-methyltransferase: RW095_36705.
Step 2: Malonyl-[acp] methyl ester => 3-Ketoglutaryl-[acp] methyl ester. Malonyl-[acp] methyl ester + Malonyl-[acyl-carrier protein] <=> 3-Ketoglutaryl-[acp] methyl ester + CO2 + Acyl-carrier protein (R10115, EC 2.3.1.179, 2.3.1.41). Catalysed by 3-oxoacyl-[acyl-carrier-protein] synthase I: RW095_23105, RW095_23125; 3-oxoacyl-[acyl-carrier-protein] synthase II: RW095_23120, fabF (RW095_23795).
Step 3: 3-Ketoglutaryl-[acp] methyl ester => 3-Hydroxyglutaryl-[acp] methyl ester. 3-Ketoglutaryl-[acp] methyl ester + NADPH + H+ <=> 3-Hydroxyglutaryl-[acp] methyl ester + NADP+ (R10116, EC 1.1.1.100). Catalysed by 3-oxoacyl-[acyl-carrier protein] reductase: RW095_02200, RW095_02625, RW095_04360, RW095_04855, RW095_15750, RW095_17060, RW095_20170, RW095_23115, fabG (RW095_23785), fabG (RW095_26200), RW095_26370, RW095_28645, RW095_29495, RW095_29970, RW095_30570, RW095_39865, RW095_40665.
Step 4: 3-Hydroxyglutaryl-[acp] methyl ester => Enoylglutaryl-[acp] methyl ester. 3-Hydroxyglutaryl-[acp] methyl ester <=> Enoylglutaryl-[acp] methyl ester + H2O (R10117, EC 4.2.1.59). Catalysed by 3-hydroxyacyl-[acyl-carrier-protein] dehydratase: fabZ (RW095_25980).
Step 5: Enoylglutaryl-[acp] methyl ester => Glutaryl-[acp] methyl ester. Enoylglutaryl-[acp] methyl ester + NADPH + H+ <=> Glutaryl-[acp] methyl ester + NADP+ (R10118, EC 1.3.1.10). Catalysed by enoyl-[acyl-carrier protein] reductase I: fabI (RW095_05535).
Step 6: Glutaryl-[acp] methyl ester => 3-Ketopimeloyl-[acp] methyl ester. Glutaryl-[acp] methyl ester + Malonyl-[acyl-carrier protein] <=> 3-Ketopimeloyl-[acp] methyl ester + CO2 + Acyl-carrier protein (R10119, EC 2.3.1.179, 2.3.1.41). Catalysed by 3-oxoacyl-[acyl-carrier-protein] synthase I: RW095_23105, RW095_23125; 3-oxoacyl-[acyl-carrier-protein] synthase II: RW095_23120, fabF.
Step 7: 3-Ketopimeloyl-[acp] methyl ester => 3-Hydroxypimeloyl-[acp] methyl ester. 3-Ketopimeloyl-[acp] methyl ester + NADPH + H+ <=> 3-Hydroxypimeloyl-[acp] methyl ester + NADP+ (R10120, EC 1.1.1.100). Catalysed by 3-oxoacyl-[acyl-carrier protein] reductase: RW095_02200, RW095_02625, RW095_04360, RW095_04855, RW095_15750, RW095_17060, RW095_20170, RW095_23115, fabG, RW095_26370, RW095_28645, RW095_29495, RW095_29970, RW095_30570, RW095_39865, RW095_40665.
Step 8: 3-Hydroxypimeloyl-[acp] methyl ester => Enoylpimeloyl-[acp] methyl ester. 3-Hydroxypimeloyl-[acp] methyl ester <=> Enoylpimeloyl-[acp] methyl ester + H2O (R10121, EC 4.2.1.59). Catalysed by 3-hydroxyacyl-[acyl-carrier-protein] dehydratase: fabZ.
Step 9: Enoylpimeloyl-[acp] methyl ester => Pimeloyl-[acyl-carrier protein] methyl ester. Enoylpimeloyl-[acp] methyl ester + NADPH + H+ <=> Pimeloyl-[acyl-carrier protein] methyl ester + NADP+ (R10122, EC 1.3.1.10). Catalysed by enoyl-[acyl-carrier protein] reductase I: fabI.
Step 10: Pimeloyl-[acyl-carrier protein] methyl ester => Pimeloyl-[acyl-carrier protein]. Reaction R09725. No gene is listed for this step.

## Riboflavin biosynthesis, plants and bacteria, GTP => riboflavin/FMN/FAD (module M00125, partly present)
Step 1: GTP => 2,5-Diamino-6-(5-phospho-D-ribosylamino)pyrimidin-4(3H)-one. GTP + 4 H2O <=> Formate + 2,5-Diamino-6-(5-phospho-D-ribosylamino)pyrimidin-4(3H)-one + 2 Orthophosphate (R00425, EC 3.5.4.25). Catalysed by GTP cyclohydrolase II: ribA (RW095_08865); 3,4-dihydroxy 2-butanone 4-phosphate synthase / GTP cyclohydrolase II: ribBA (RW095_31050).
Step 2: 2,5-Diamino-6-(5-phospho-D-ribosylamino)pyrimidin-4(3H)-one => 5-Amino-6-(5'-phosphoribosylamino)uracil. 2,5-Diamino-6-(5-phospho-D-ribosylamino)pyrimidin-4(3H)-one + H2O <=> 5-Amino-6-(5'-phosphoribosylamino)uracil + Ammonia (R03459, EC 3.5.4.26). Catalysed by diaminohydroxyphosphoribosylaminopyrimidine deaminase / 5-amino-6-(5-phosphoribosylamino)uracil reductase: ribD (RW095_22855).
Step 3: 5-Amino-6-(5'-phosphoribosylamino)uracil => 5-Amino-6-(5'-phospho-D-ribitylamino)uracil. 5-Amino-6-(5'-phospho-D-ribitylamino)uracil + NADP+ <=> 5-Amino-6-(5'-phosphoribosylamino)uracil + NADPH + H+ (R03458, EC 1.1.1.193). Catalysed by diaminohydroxyphosphoribosylaminopyrimidine deaminase / 5-amino-6-(5-phosphoribosylamino)uracil reductase: ribD.
Step 4: 5-Amino-6-(5'-phospho-D-ribitylamino)uracil => 5-Amino-6-(1-D-ribitylamino)uracil. Reaction R07280. No gene is listed for this step.
Step 5: New starting compound: D-Ribulose 5-phosphate => L-3,4-Dihydroxybutan-2-one 4-phosphate. D-Ribulose 5-phosphate <=> L-3,4-Dihydroxybutan-2-one 4-phosphate + Formate (R07281, EC 4.1.99.12). Catalysed by 3,4-dihydroxy 2-butanone 4-phosphate synthase: ribB (RW095_32265); 3,4-dihydroxy 2-butanone 4-phosphate synthase / GTP cyclohydrolase II: ribBA.
Step 6: 5-Amino-6-(1-D-ribitylamino)uracil + L-3,4-Dihydroxybutan-2-one 4-phosphate => 6,7-Dimethyl-8-(D-ribityl)lumazine. 5-Amino-6-(1-D-ribitylamino)uracil + L-3,4-Dihydroxybutan-2-one 4-phosphate <=> 6,7-Dimethyl-8-(D-ribityl)lumazine + 2 H2O + Orthophosphate (R04457, EC 2.5.1.78). Catalysed by 6,7-dimethyl-8-ribityllumazine synthase: ribH (RW095_31055).
Step 7: 6,7-Dimethyl-8-(D-ribityl)lumazine => Riboflavin. 2 6,7-Dimethyl-8-(D-ribityl)lumazine <=> Riboflavin + 5-Amino-6-(1-D-ribitylamino)uracil (R00066, EC 2.5.1.9). Catalysed by riboflavin synthase: RW095_22850.
Step 8: Riboflavin => FMN. ATP + Riboflavin <=> ADP + FMN (R00549, EC 2.7.1.26). Catalysed by riboflavin kinase / FMN adenylyltransferase: RW095_31350.
Step 9: FMN => FAD. ATP + FMN <=> Diphosphate + FAD (R00161, EC 2.7.7.2). Catalysed by riboflavin kinase / FMN adenylyltransferase: RW095_31350.

## NAD biosynthesis, tryptophan => quinolinate => NAD (module M00912, partly present)
Step 1: L-Tryptophan => L-Formylkynurenine. L-Tryptophan + Oxygen <=> L-Formylkynurenine (R00678, EC 1.13.11.11). Catalysed by tryptophan 2,3-dioxygenase: kynA (RW095_31730).
Step 2: L-Formylkynurenine => L-Kynurenine. L-Formylkynurenine + H2O <=> Formate + L-Kynurenine (R01959, EC 3.5.1.9). Catalysed by arylformamidase: kynB (RW095_31720).
Step 3: L-Kynurenine => 3-Hydroxy-L-kynurenine. Reaction R01960. No gene is listed for this step.
Step 4: 3-Hydroxy-L-kynurenine => 3-Hydroxyanthranilate. 3-Hydroxy-L-kynurenine + H2O <=> 3-Hydroxyanthranilate + L-Alanine (R02668, EC 3.7.1.3). Catalysed by kynureninase: kynU (RW095_31725).
Step 5: 3-Hydroxyanthranilate => 2-Amino-3-carboxymuconate semialdehyde. Reaction R02665. No gene is listed for this step.
Step 6: 2-Amino-3-carboxymuconate semialdehyde => Quinolinate. Quinolinate + H2O <=> 2-Amino-3-carboxymuconate semialdehyde (R04293). Non-enzymatic.
Step 7: Quinolinate => Nicotinate D-ribonucleotide. Reaction R03348 (nadC), as in step 3 of module M00115.
Step 8: Nicotinate D-ribonucleotide => Deamino-NAD+. Reaction R03005 (RW095_40640), as in step 4 of module M00115.
Step 9: Deamino-NAD+ => NAD+. Reaction R00189 (nadE), as in step 5 of module M00115. Alternatively: Reaction R00257 (RW095_10550, RW095_39895), as in step 5 of module M00115.

## De novo pyrimidine biosynthesis, glutamine (+ PRPP) => UMP (module M00051, partly present)
Step 1: L-Glutamine => Carbamoyl phosphate. 2 ATP + L-Glutamine + HCO3- + H2O <=> 2 ADP + Orthophosphate + L-Glutamate + Carbamoyl phosphate (R00575, EC 6.3.5.5). Catalysed by carbamoyl-phosphate synthase large subunit: carB (RW095_24020); carbamoyl-phosphate synthase small subunit: carA (RW095_24015).
Step 2: Carbamoyl phosphate => N-Carbamoyl-L-aspartate. Carbamoyl phosphate + L-Aspartate <=> Orthophosphate + N-Carbamoyl-L-aspartate (R01397, EC 2.1.3.2). Catalysed by aspartate carbamoyltransferase catalytic subunit: RW095_18000, RW095_38750.
Step 3: N-Carbamoyl-L-aspartate => (S)-Dihydroorotate. (S)-Dihydroorotate + H2O <=> N-Carbamoyl-L-aspartate (R01993, EC 3.5.2.3). Catalysed by dihydroorotase: pyrC (RW095_32430), RW095_38755.
Step 4: (S)-Dihydroorotate => Orotate. (S)-Dihydroorotate + Quinone <=> Orotate + Hydroquinone (R01868, EC 1.3.5.2). Catalysed by dihydroorotate dehydrogenase: RW095_26550.
Step 5: Orotate + 5-Phospho-alpha-D-ribose 1-diphosphate => Orotidine 5'-phosphate. Orotidine 5'-phosphate + Diphosphate <=> Orotate + 5-Phospho-alpha-D-ribose 1-diphosphate (R01870, EC 2.4.2.10). Catalysed by orotate phosphoribosyltransferase: RW095_34050.
Step 6: Orotidine 5'-phosphate => UMP. Orotidine 5'-phosphate <=> UMP + CO2 (R00965, EC 4.1.1.23). Catalysed by orotidine-5'-phosphate decarboxylase: pyrF (RW095_32645).

## Thiamine biosynthesis, prokaryotes, AIR (+ DXP/glycine) => TMP/TPP (module M00895, partly present)
Step 1: Sulfur-carrier protein => Adenylyl-[sulfur-carrier protein]. Reaction R07459. No gene is listed for this step.
Step 2: Adenylyl-[sulfur-carrier protein] => Thiocarboxy-[sulfur-carrier protein]. Reaction R07461. No gene is listed for this step.
Step 3: New starting compound: Glycine => Iminoglycine. Glycine + Oxygen <=> Iminoglycine + Hydrogen peroxide (R07463, EC 1.4.3.19). Catalysed by glycine oxidase: RW095_33515.
Step 4: 1-Deoxy-D-xylulose 5-phosphate + Iminoglycine + Thiocarboxy-[sulfur-carrier protein] => 2-[(2R,5Z)-2-Carboxy-4-methylthiazol-5(2H)-ylidene]ethyl phosphate. 1-Deoxy-D-xylulose 5-phosphate + Iminoglycine + Thiocarboxy-[sulfur-carrier protein] <=> 2-[(2R,5Z)-2-Carboxy-4-methylthiazol-5(2H)-ylidene]ethyl phosphate + Sulfur-carrier protein + 2 H2O (R10247, EC 2.8.1.10). Catalysed by thiazole synthase: RW095_33505.
Step 5: 2-[(2R,5Z)-2-Carboxy-4-methylthiazol-5(2H)-ylidene]ethyl phosphate => 2-(2-Carboxy-4-methylthiazol-5-yl)ethyl phosphate. Reaction R09977. No gene is listed for this step.
Step 6: New starting compound: Aminoimidazole ribotide => 4-Amino-2-methyl-5-(phosphooxymethyl)pyrimidine. Aminoimidazole ribotide + S-Adenosyl-L-methionine <=> 4-Amino-2-methyl-5-(phosphooxymethyl)pyrimidine + 5'-Deoxyadenosine + L-Methionine + Formate + CO (R03472, EC 4.1.99.17). Catalysed by phosphomethylpyrimidine synthase: thiC (RW095_24855).
Step 7: 4-Amino-2-methyl-5-(phosphooxymethyl)pyrimidine => 4-Amino-5-hydroxymethyl-2-methylpyrimidine diphosphate. ATP + 4-Amino-2-methyl-5-(phosphooxymethyl)pyrimidine <=> ADP + 4-Amino-5-hydroxymethyl-2-methylpyrimidine diphosphate (R04509, EC 2.7.4.7). Catalysed by hydroxymethylpyrimidine/phosphomethylpyrimidine kinase: thiD (RW095_25815), RW095_38720.
Step 8: 4-Amino-5-hydroxymethyl-2-methylpyrimidine diphosphate + 2-(2-Carboxy-4-methylthiazol-5-yl)ethyl phosphate => Thiamin monophosphate. 4-Amino-5-hydroxymethyl-2-methylpyrimidine diphosphate + 2-(2-Carboxy-4-methylthiazol-5-yl)ethyl phosphate <=> Thiamin monophosphate + Diphosphate + CO2 (R10712, EC 2.5.1.3). Catalysed by thiamine-phosphate pyrophosphorylase: thiE (RW095_33500).
Step 9: Thiamin monophosphate => Thiamin diphosphate. ATP + Thiamin monophosphate <=> ADP + Thiamin diphosphate (R00617, EC 2.7.4.16). Catalysed by thiamine-monophosphate kinase: thiL (RW095_32625).

## Pyridoxal phosphate biosynthesis, erythrose-4P => pyridoxal-P (module M00124, partly present)
Step 1: D-Erythrose 4-phosphate <=> 4-Phospho-D-erythronate. Reaction R01825. No gene is listed for this step.
Step 2: 4-Phospho-D-erythronate <=> 2-Oxo-3-hydroxy-4-phosphobutanoate. Reaction R04210. No gene is listed for this step.
Step 3: 2-Oxo-3-hydroxy-4-phosphobutanoate <=> O-Phospho-4-hydroxy-L-threonine. O-Phospho-4-hydroxy-L-threonine + 2-Oxoglutarate <=> 2-Oxo-3-hydroxy-4-phosphobutanoate + L-Glutamate (R05085, EC 2.6.1.52). Catalysed by phosphoserine aminotransferase: serC (RW095_02570), serC (RW095_23340), serC (RW095_38400).
Step 4: O-Phospho-4-hydroxy-L-threonine => 2-Amino-3-oxo-4-phosphonooxybutyrate. O-Phospho-4-hydroxy-L-threonine + NAD+ <=> 2-Amino-3-oxo-4-phosphonooxybutyrate + NADH + H+ (R05681, EC 1.1.1.262). Catalysed by 4-hydroxythreonine-4-phosphate dehydrogenase: pdxA (RW095_37315).
Step 5: 2-Amino-3-oxo-4-phosphonooxybutyrate => 3-Amino-2-oxopropyl phosphate. 2-Amino-3-oxo-4-phosphonooxybutyrate <=> 3-Amino-2-oxopropyl phosphate + CO2 (R07406, EC 1.1.1.262). Catalysed by 4-hydroxythreonine-4-phosphate dehydrogenase: pdxA.
Step 6: 3-Amino-2-oxopropyl phosphate => Pyridoxine phosphate. 3-Amino-2-oxopropyl phosphate + 1-Deoxy-D-xylulose 5-phosphate <=> Pyridoxine phosphate + Orthophosphate + 2 H2O (R05838, EC 2.6.99.2). Catalysed by pyridoxine 5-phosphate synthase: pdxJ (RW095_23855).
Step 7: Pyridoxine phosphate => Pyridoxal phosphate. Pyridoxine phosphate + Oxygen <=> Hydrogen peroxide + Pyridoxal phosphate (R00278, EC 1.4.3.5). Catalysed by pyridoxamine 5'-phosphate oxidase: pdxH (RW095_31690).

## C1-unit interconversion, prokaryotes (module M00140, partly present)
Step 1: Tetrahydrofolate => 5,10-Methylenetetrahydrofolate. 5,10-Methylenetetrahydrofolate + Glycine + H2O <=> Tetrahydrofolate + L-Serine (R00945, EC 2.1.2.1). Catalysed by glycine hydroxymethyltransferase: glyA (RW095_14765), glyA (RW095_14800), RW095_22325, glyA (RW095_37760).
Step 2: 5,10-Methylenetetrahydrofolate <=> 5,10-Methenyltetrahydrofolate. 5,10-Methylenetetrahydrofolate + NADP+ <=> 5,10-Methenyltetrahydrofolate + NADPH (R01220, EC 1.5.1.5). Catalysed by methylenetetrahydrofolate dehydrogenase (NADP+) / methenyltetrahydrofolate cyclohydrolase: folD (RW095_25185).
Step 3: 5,10-Methenyltetrahydrofolate <=> 10-Formyltetrahydrofolate. 5,10-Methenyltetrahydrofolate + H2O <=> 10-Formyltetrahydrofolate + H+ (R01655, EC 3.5.4.9). Catalysed by methylenetetrahydrofolate dehydrogenase (NADP+) / methenyltetrahydrofolate cyclohydrolase: folD.
Step 4: 10-Formyltetrahydrofolate => Tetrahydrofolate. Reaction R00943. No gene is listed for this step.

## Further reactions
- 2-Succinylbenzoyl-CoA => 1,4-Dihydroxy-2-naphthoyl-CoA. 2-Succinylbenzoyl-CoA <=> 1,4-Dihydroxy-2-naphthoyl-CoA + H2O (R07263, EC 4.1.3.36). Catalysed by naphthoate synthase: RW095_00905.
- Demethylmenaquinol => Menaquinol. Demethylmenaquinol + S-Adenosyl-L-methionine <=> Menaquinol + S-Adenosyl-L-homocysteine (R09736, EC 2.1.1.163). Catalysed by demethylmenaquinone methyltransferase / 2-methoxy-6-polyprenyl-1,4-benzoquinol methylase: ubiE.
- Coproporphyrin III => Fe-coproporphyrin III. Fe-coproporphyrin III + 2 H+ <=> Coproporphyrin III + Fe2+ (R11329, EC 4.99.1.9). Catalysed by protoporphyrin/coproporphyrin ferrochelatase: hemH.
- D-Glucose 1-phosphate => UDP-glucose. UTP + D-Glucose 1-phosphate <=> Diphosphate + UDP-glucose (R00289, EC 2.7.7.9). Catalysed by UTP--glucose-1-phosphate uridylyltransferase: galU (RW095_24325), galU (RW095_27985).
- UDP-glucose => UDP-glucuronate. UDP-glucose + H2O + 2 NAD+ <=> UDP-glucuronate + 2 NADH + 2 H+ (R00286, EC 1.1.1.22). Catalysed by UDPglucose 6-dehydrogenase: RW095_23390, RW095_27900.
- L-Gulonate => L-Gulono-1,4-lactone. L-Gulono-1,4-lactone + H2O <=> L-Gulonate (R02933, EC 3.1.1.17). Catalysed by gluconolactonase: RW095_01955, RW095_06470, RW095_17400.
- [5-(Aminomethyl)furan-3-yl]methyl phosphate => [5-(Aminomethyl)furan-3-yl]methyl diphosphate. [5-(Aminomethyl)furan-3-yl]methyl phosphate + ATP <=> [5-(Aminomethyl)furan-3-yl]methyl diphosphate + ADP (R11039, EC 2.7.4.31). Catalysed by 5-(aminomethyl)-3-furanmethanol phosphate kinase: RW095_18705.
- 3-Aminopropanal => beta-Alanine. 3-Aminopropanal + NAD+ + H2O <=> beta-Alanine + NADH + H+ (R00904, EC 1.2.1.3). Catalysed by aldehyde dehydrogenase (NAD+): RW095_01005, RW095_12055, RW095_12295, RW095_17775, RW095_22020, RW095_22635, RW095_28575, RW095_29285, RW095_36505, RW095_39870.
- 8-Amino-7-(carboxyamino)nonanoate => Dethiobiotin. 8-Amino-7-(carboxyamino)nonanoate + ATP <=> Dethiobiotin + ADP + Orthophosphate (R12934, EC 6.3.3.3). Catalysed by dethiobiotin synthetase: bioD.
- Chorismate => 4-Amino-4-deoxychorismate. Chorismate + L-Glutamine <=> 4-Amino-4-deoxychorismate + L-Glutamate (R01716, EC 2.6.1.85). Catalysed by para-aminobenzoate synthetase / 4-amino-4-deoxychorismate lyase: pabB (RW095_37645).
- 4-Amino-4-deoxychorismate => 4-Aminobenzoate. 4-Amino-4-deoxychorismate <=> 4-Aminobenzoate + Pyruvate (R05553, EC 4.1.3.38). Catalysed by para-aminobenzoate synthetase / 4-amino-4-deoxychorismate lyase: pabB.
- Phylloquinone => Phylloquinol. Phylloquinone + NADH + H+ <=> Phylloquinol + NAD+ (R03816, EC 1.6.5.2). Catalysed by NAD(P)H dehydrogenase (quinone): RW095_17990; NAD(P)H dehydrogenase (quinone): wrbA (RW095_24405), wrbA (RW095_29855), RW095_34065; NAD(P)H dehydrogenase (quinone): RW095_30065.
- Heme => Heme O. Heme + H2O + trans,trans-Farnesyl diphosphate <=> Heme O + Diphosphate (R07411, EC 2.5.1.141). Catalysed by heme o synthase: cyoE (RW095_36765).
- Heme O => Heme A. Heme O + H2O + 2 Acceptor <=> Heme A + 2 Reduced acceptor (R07412, EC 1.17.99.9). Catalysed by heme a synthase: RW095_36760.
- GTP => 7,8-Dihydroneopterin 3'-triphosphate. GTP + H2O <=> 7,8-Dihydroneopterin 3'-triphosphate + Formate (R00424, EC 3.5.4.16). Catalysed by GTP cyclohydrolase IA: folE; GTP cyclohydrolase IB: folE2.
- 7,8-Dihydroneopterin 3'-triphosphate => 6-Pyruvoyltetrahydropterin. 7,8-Dihydroneopterin 3'-triphosphate <=> 6-Pyruvoyltetrahydropterin + Triphosphate (R04286, EC 4.2.3.12). Catalysed by 6-pyruvoyltetrahydropterin/6-carboxytetrahydropterin synthase: queD (RW095_35455).
- 4-Methyl-5-(2-phosphooxyethyl)thiazole + 4-Amino-5-hydroxymethyl-2-methylpyrimidine diphosphate => Thiamin monophosphate. 4-Amino-5-hydroxymethyl-2-methylpyrimidine diphosphate + 4-Methyl-5-(2-phosphooxyethyl)thiazole <=> Diphosphate + Thiamin monophosphate (R03223, EC 2.5.1.3). Catalysed by thiamine-phosphate pyrophosphorylase: thiE.
- Menaquinone => Menaquinol. Menaquinone + H+ + NADH <=> Menaquinol + NAD+ (R02964, EC 1.6.5.2). Catalysed by NAD(P)H dehydrogenase (quinone): RW095_17990; NAD(P)H dehydrogenase (quinone): wrbA, RW095_34065; NAD(P)H dehydrogenase (quinone): RW095_30065.
- NAD+ => NADP+. ATP + NAD+ <=> ADP + NADP+ (R00104, EC 2.7.1.23). Catalysed by NAD+ kinase: RW095_37600.
- Dihydrofolate <=> Folate. Dihydrofolate + NAD+ <=> Folate + NADH + H+ (R02235, EC 1.5.1.3). Catalysed by dihydrofolate reductase: RW095_23555.
- Folate => Tetrahydrofolate. Tetrahydrofolate + 2 NAD+ <=> Folate + 2 NADH + 2 H+ (R00937, EC 1.5.1.3). Catalysed by dihydrofolate reductase: RW095_23555.
- Tetrahydrofolate <=> THF-L-glutamate. ATP + Tetrahydrofolate + L-Glutamate <=> ADP + Orthophosphate + THF-L-glutamate (R00942, EC 6.3.2.17). Catalysed by dihydrofolate synthase / folylpolyglutamate synthase: folC.
- Folate => Tetrahydrofolate. Tetrahydrofolate + 2 NADP+ <=> Folate + 2 NADPH + 2 H+ (R00940, EC 1.5.1.3). Catalysed by dihydrofolate reductase: RW095_23555.
- Dihydrofolate <=> Folate. Dihydrofolate + NADP+ <=> Folate + NADPH + H+ (R02236, EC 1.5.1.3). Catalysed by dihydrofolate reductase: RW095_23555.
- 4-Amino-5-hydroxymethyl-2-methylpyrimidine => 4-Amino-2-methyl-5-(phosphooxymethyl)pyrimidine. ATP + 4-Amino-5-hydroxymethyl-2-methylpyrimidine <=> ADP + 4-Amino-2-methyl-5-(phosphooxymethyl)pyrimidine (R03471, EC 2.7.1.49). Catalysed by hydroxymethylpyrimidine/phosphomethylpyrimidine kinase: thiD, RW095_38720.
- Enzyme N6-(dihydrolipoyl)lysine <=> Enzyme N6-(lipoyl)lysine. Enzyme N6-(dihydrolipoyl)lysine + NAD+ <=> Enzyme N6-(lipoyl)lysine + NADH + H+ (R07618, EC 1.8.1.4). Catalysed by dihydrolipoyl dehydrogenase: lpdA (RW095_25210), lpdA (RW095_29585).
- Pyridoxal <=> Pyridoxal phosphate. ATP + Pyridoxal <=> ADP + Pyridoxal phosphate (R00174, EC 2.7.1.35). Catalysed by pyridoxine kinase: pdxY (RW095_30315).
- L-Methionine => S-Adenosyl-L-methionine. Orthophosphate + Diphosphate + S-Adenosyl-L-methionine <=> ATP + L-Methionine + H2O (R00177, EC 2.5.1.6). Catalysed by S-adenosylmethionine synthetase: metK (RW095_35620).
- Nicotinate => Nicotinate D-ribonucleotide. Nicotinate D-ribonucleotide + Diphosphate + ADP + Orthophosphate <=> Nicotinate + 5-Phospho-alpha-D-ribose 1-diphosphate + ATP + H2O + H+ (R01724, EC 6.3.4.21). Catalysed by nicotinate phosphoribosyltransferase: pncB (RW095_23680).
- Cob(I)alamin => Cobamide coenzyme. ATP + Cob(I)alamin <=> Triphosphate + Cobamide coenzyme (R01492, EC 2.5.1.17). Catalysed by cob(I)alamin adenosyltransferase: RW095_37550; cob(I)alamin adenosyltransferase: cobO.
- Pyridoxine <=> Pyridoxine phosphate. ATP + Pyridoxine <=> ADP + Pyridoxine phosphate (R01909, EC 2.7.1.35). Catalysed by pyridoxine kinase: pdxY.
- 3-(4-Hydroxyphenyl)pyruvate => Homogentisate. 3-(4-Hydroxyphenyl)pyruvate + Oxygen <=> Homogentisate + CO2 (R02521, EC 1.13.11.27). Catalysed by 4-hydroxyphenylpyruvate dioxygenase: RW095_12850, hppD (RW095_34025).
- L-Cysteine => [Enzyme]-S-sulfanylcysteine. [Enzyme]-cysteine + L-Cysteine <=> [Enzyme]-S-sulfanylcysteine + L-Alanine (R07460, EC 2.8.1.7). Catalysed by cysteine desulfurase: RW095_25265.
- Reduced FMN => Dimethylbenzimidazole. Reduced FMN + Oxygen <=> Dimethylbenzimidazole + D-Erythrose 4-phosphate + H2O (R09083, EC 1.13.11.79). Catalysed by 5,6-dimethylbenzimidazole synthase: bluB (RW095_08740).
- 7,8-Dihydrobiopterin => Tetrahydrobiopterin. Tetrahydrobiopterin + NADP+ <=> 7,8-Dihydrobiopterin + NADPH + H+ (R11765, EC 1.5.1.3). Catalysed by dihydrofolate reductase: RW095_23555.
- THF-polyglutamate <=> THF-polyglutamate. ATP + THF-polyglutamate(n) + L-Glutamate <=> ADP + Orthophosphate + THF-polyglutamate(n+1) (R04241, EC 6.3.2.17). Catalysed by dihydrofolate synthase / folylpolyglutamate synthase: folC.

## Modules complete in this genome
- Tetrahydrofolate biosynthesis, GTP => THF (M00126)
- Adenine ribonucleotide biosynthesis, IMP => ADP,ATP (M00049)
- Pyrimidine ribonucleotide biosynthesis, UMP => UDP/UTP,CDP/CTP (M00052)
- NAD biosynthesis, aspartate => quinolinate => NAD (M00115)
- Ubiquinone biosynthesis, prokaryotes, chorismate (+ polyprenyl-PP) => ubiquinol (M00117)
- Glutathione biosynthesis, glutamate => glutathione (M00118)
- Pantothenate biosynthesis, valine/L-aspartate => pantothenate (M00119)
- Coenzyme A biosynthesis, pantothenate => CoA (M00120)
- Heme biosynthesis, plants and bacteria, glutamate => heme (M00121)
- Cobalamin biosynthesis, cobyrinate a,c-diamide => cobalamin (M00122)
- Biotin biosynthesis, pimeloyl-ACP/CoA => biotin (M00123)
- Lipoic acid biosynthesis, plants and bacteria, octanoyl-ACP => dihydrolipoyl-E2/H (M00881)
- Molybdenum cofactor biosynthesis, GTP => molybdenum cofactor (M00880)
